A KEGG organism pathway
Organism: Streptococcus suis JS14 (serotype 14) (Prokaryotes > Bacteria > Bacilli > Streptococcus)
Projected from a reference pathway through KEGG orthologs, so not all of it need apply to this organism.

[Reactions]
- trans-3-Chloro-2-propene-1-ol => trans-3-Chloroallyl aldehyde. trans-3-Chloro-2-propene-1-ol + NAD+ <=> trans-3-Chloroallyl aldehyde + NADH + H+ (R05233, EC 1.1.1.1). Catalysed by acetaldehyde dehydrogenase / alcohol dehydrogenase: SSUJS14_0267; alcohol dehydrogenase, propanol-preferring: adhA (SSUJS14_0266).
- cis-3-Chloro-2-propene-1-ol => cis-3-Chloroallyl aldehyde. cis-3-Chloro-2-propene-1-ol + NAD+ <=> cis-3-Chloroallyl aldehyde + NADH + H+ (R05234, EC 1.1.1.1). Catalysed by acetaldehyde dehydrogenase / alcohol dehydrogenase: SSUJS14_0267; alcohol dehydrogenase, propanol-preferring: adhA.

This pathway is Chloroalkane and chloroalkene degradation - Streptococcus suis JS14 (serotype 14).
KEGG pathway sui00625
Class: Metabolism > Xenobiotics biodegradation and metabolism
